Starch and sucrose metabolism in Streptococcus agalactiae MRI Z1 211
Subsystem of AGORA2 Streptococcus agalactiae MRI Z1 211, a genome-scale metabolic model of Streptococcus agalactiae MRI Z1 211, version 2.01. It holds 19 reactions and 13 genes.

1. beta-fructofuranosidase, EC 3.2.1.26
   H2O + Sucrose 6-phosphate -> D-Fructose + D-Glucose 6-phosphate  (cytosol)
   MetaNetX MNXR82862

2. glycogen synthase (ADPGlc), EC 2.4.1.21
   ADP alpha-D-glucoside(2-) -> ADP + Glycogen + H+  (cytosol)
   Genes: SAG0159_RS117770
   MetaNetX MNXR80378

3. glycogen phosphorylase
   Glycogen + phosphate -> D-Glucose 1-phosphate  (cytosol)
   Genes: SAG0159_RS112050 or glgP [WP_000197731.1]
   MetaNetX MNXR93939

4. 3 phospho D glyceroyl phosphate alpha D glucose 1 phosphate 6 phosphotransferase
   3-Phospho-D-glyceroyl phosphate + D-Glucose 1-phosphate -> 3-Phospho-D-glycerate + Alpha-D-Glucose 1,6-bisphosphate  (cytosol)
   Genes: WP_000820832.1 or SAG0159_RS118055

5. D Glucose 1 phosphate D glucose 1 phosphate 6 phosphotransferase irreversible
   2 D-Glucose 1-phosphate + H+ -> Alpha-D-Glucose 1,6-bisphosphate + D-glucose  (cytosol)
   Genes: WP_001062634.1

6. Sucrose:sucrose 1F-beta-D-fructosyltransferase
   2 Sucrose <-> 1F-beta-D-Fructosylsucrose + D-glucose  (cytosol)
   Genes: SAG0159_RS115255 or QOR44_RS01680 [WP_000276183.1]

7. Maltodextrin phosphorylase (maltopentaose), EC 2.4.1.1
   maltopentaose + phosphate <-> D-Glucose 1-phosphate + Maltotetraose  (cytosol)
   Genes: SAG0159_RS112050 or glgP [WP_000197731.1]
   MetaNetX MNXR83380

8. Maltodextrin phosphorylase (maltohexaose), EC 2.4.1.1
   Maltohexaose + phosphate <-> D-Glucose 1-phosphate + maltopentaose  (cytosol)
   Genes: glgP [WP_000197731.1] or SAG0159_RS112050
   MetaNetX MNXR39735

9. Maltodextrin phosphorylase (maltoheptaose), EC 2.4.1.1
   maltoheptaose + phosphate <-> D-Glucose 1-phosphate + Maltohexaose  (cytosol)
   Genes: SAG0159_RS112050 or glgP [WP_000197731.1]
   MetaNetX MNXR39736

10. Amylomaltase (maltohexaose), EC 2.4.1.25
   Maltose + Maltohexaose -> D-glucose + maltoheptaose  (cytosol)
   Genes: SAG0159_RS112055
   MetaNetX MNXR94166

11. Amylomaltase (maltopentaose), EC 2.4.1.25
   Maltose + maltopentaose -> D-glucose + Maltohexaose  (cytosol)
   Genes: SAG0159_RS112055
   MetaNetX MNXR94165

12. Amylomaltase (maltotetraose), EC 2.4.1.25
   Maltose + Maltotetraose -> D-glucose + maltopentaose  (cytosol)
   Genes: SAG0159_RS112055
   MetaNetX MNXR94164

13. maltose-6-phosphate hydrolase, EC 3.2.1.122
   H2O + Maltose 6-phosphate -> D-Glucose 6-phosphate + D-glucose  (cytosol)
   MetaNetX MNXR93691

14. Maltodextrin Glucosidase (Maltotriose), EC 3.2.1.20
   H2O + maltotriose -> D-glucose + Maltose  (cytosol)
   MetaNetX MNXR101619

15. Amylomaltase (maltotriose), EC 2.4.1.25
   Maltose + maltotriose -> D-glucose + Maltotetraose  (cytosol)
   Genes: SAG0159_RS112055
   MetaNetX MNXR94163

16. maltose O-acetyltransferase, EC 2.3.1.79
   Acetyl-CoA + Maltose <-> Acetyl-maltose + CoA  (cytosol)
   Genes: SAG0159_RS118445
   MetaNetX MNXR3392

17. pullulane hydrolysis by alpha-1,6 pullulanase and alpha-amylase, EC 3.2.1.41
   399 H2O + pullulan (n=1200 repeat units, alpha-1,4 and alph-1,6 bounds) -> 400 maltotriose  (extracellular space)

18. trehalose-6-phosphate hydrolase, EC 3.2.1.93
   H2O + alpha,alpha-Trehalose 6-phosphate -> D-Glucose 6-phosphate + D-glucose  (cytosol)
   Genes: SAG0159_RS114390
   MetaNetX MNXR93690

19. Alpha, Alpha-Trehalase, EC 3.2.1.28
   H2O + Trehalose -> 2 D-glucose  (cytosol)
   Genes: SAG0159_RS116925 or WP_000966723.1
   KEGG R06103; MetaNetX MNXR95163

Genes: SAG0159_RS112055, WP_000820832.1, SAG0159_RS118055, WP_001062634.1, SAG0159_RS112050, glgP, SAG0159_RS117770, SAG0159_RS118445, SAG0159_RS115255, QOR44_RS01680, SAG0159_RS114390, SAG0159_RS116925, WP_000966723.1